# Biosynthesis of siderophore group nonribosomal peptides - Klebsiella variicola KP5-1
KEGG pathway kpk01053
Organism: Klebsiella variicola KP5-1 (Prokaryotes > Bacteria > Enterobacteria > Klebsiella)
The steps and any description are KEGG's general ones. This genome's genes are matched to them by orthology.
Class: Metabolism > Metabolism of terpenoids and polyketides

Reactions:
  Chorismate <=> Isochorismate (R01717, EC 5.4.4.2). Catalysed by isochorismate synthase: A593_17515; menaquinone-specific isochorismate synthase: A593_03180.
  Isochorismate => (2S,3S)-2,3-Dihydro-2,3-dihydroxybenzoate. Isochorismate + H2O <=> (2S,3S)-2,3-Dihydro-2,3-dihydroxybenzoate + Pyruvate (R03037, EC 3.3.2.1). Catalysed by bifunctional isochorismate lyase / aryl carrier protein: A593_17525.
  (2S,3S)-2,3-Dihydro-2,3-dihydroxybenzoate => 2,3-Dihydroxybenzoate. (2S,3S)-2,3-Dihydro-2,3-dihydroxybenzoate + NAD+ <=> 2,3-Dihydroxybenzoate + NADH + H+ (R01505, EC 1.3.1.28). Catalysed by 2,3-dihydro-2,3-dihydroxybenzoate dehydrogenase: A593_17530.
  2,3-Dihydroxybenzoate => Enterochelin. 6 ATP + 3 2,3-Dihydroxybenzoate + 3 L-Serine <=> Enterochelin + 6 AMP + 6 Diphosphate (R07644, EC 6.3.2.14). Catalysed by bifunctional isochorismate lyase / aryl carrier protein: A593_17525; enterobactin synthetase component D / holo-[acyl-carrier protein] synthase: A593_17460; 2,3-dihydroxybenzoate---[aryl-carrier protein] ligase: entE (A593_17520); L-serine---[L-seryl-carrier protein] ligase: A593_17480.

Other genes on the map:
  A593_17535: thioesterase [K24147]
